A KEGG organism pathway
Organism: Cyclobacterium marinum (Prokaryotes > Bacteria > Bacteroidota > Cyclobacterium) (part 5 of 7)
Derived from the reference map by orthology, which does not show that the pathway is active here.

## Further reactions
Cob(II)yrinate a,c diamide <=> Adenosyl cobyrinate a,c diamide. 2 ATP + 2 Cob(II)yrinate a,c diamide + [Reduced NADPH---hemoprotein reductase] <=> 2 Triphosphate + 2 Adenosyl cobyrinate a,c diamide + [Oxidized NADPH---hemoprotein reductase] (R12184, EC 2.5.1.17). Catalysed by cob(I)alamin adenosyltransferase: Cycma_1000.
(GlcA)2 (GlcN)1 (GlcNAc)1 (LIdoA)1 (S)4 <=> (GlcA)2 (GlcN)1 (GlcNAc)1 (LIdoA)1 (S)3. G13034 + H2O <=> G13035 + Sulfate (R07812, EC 3.1.6.13). Catalysed by iduronate 2-sulfatase: Cycma_0852, Cycma_3754, Cycma_3797, Cycma_3901.
(GlcA)2 (GlcN)1 (GlcNAc)1 (S)3 <=> (GlcA)2 (GlcN)1 (GlcNAc)1 (S)2. G13036 + H2O <=> G13037 + Sulfate (R07814, EC 3.10.1.1). Catalysed by N-sulfoglucosamine sulfohydrolase: Cycma_0174, Cycma_2434, Cycma_2900, Cycma_3824, Cycma_3882, Cycma_4678, Cycma_4679.
(GlcA)1 (GlcNAc)1 (S)1 <=> (GlcA)1 (GlcNAc)1. G09660 + H2O <=> G02632 + Sulfate (R07819, EC 3.1.6.14). Catalysed by N-acetylglucosamine-6-sulfatase: Cycma_3755.
Phenylacetyl-CoA <=> 2-(1,2-Epoxy-1,2-dihydrophenyl)acetyl-CoA. Phenylacetyl-CoA + Oxygen + NADPH + H+ <=> 2-(1,2-Epoxy-1,2-dihydrophenyl)acetyl-CoA + H2O + NADP+ (R09838, EC 1.14.13.149). Catalysed by ring-1,2-phenylacetyl-CoA epoxidase subunit PaaE: Cycma_0754.
(3S)-3-Hydroxyadipyl-CoA <=> 3-Oxoadipyl-CoA. (3S)-3-Hydroxyadipyl-CoA + NAD+ <=> 3-Oxoadipyl-CoA + NADH + H+ (R06941, EC 1.1.1.157). Catalysed by 3-hydroxybutyryl-CoA dehydrogenase: Cycma_0132, Cycma_4052.
3-Oxoadipyl-CoA <=> Succinyl-CoA. Succinyl-CoA + Acetyl-CoA <=> CoA + 3-Oxoadipyl-CoA (R00829, EC 2.3.1.16). Catalysed by acetyl-CoA acyltransferase: Cycma_1807.
Coproporphyrin III <=> Fe-coproporphyrin III. Fe-coproporphyrin III + 2 H+ <=> Coproporphyrin III + Fe2+ (R11329, EC 4.99.1.9). Catalysed by protoporphyrin/coproporphyrin ferrochelatase: Cycma_1723.
Glycine <=> Iminoglycine. Glycine + Oxygen <=> Iminoglycine + Hydrogen peroxide (R07463, EC 1.4.3.19). Catalysed by glycine oxidase: Cycma_0481.
(Z)-But-2-ene-1,2,3-tricarboxylate <=> (2S,3R)-3-Hydroxybutane-1,2,3-tricarboxylate. (2S,3R)-3-Hydroxybutane-1,2,3-tricarboxylate <=> (Z)-But-2-ene-1,2,3-tricarboxylate + H2O (R04425, EC 4.2.1.99). Catalysed by aconitate hydratase 2 / 2-methylisocitrate dehydratase: Cycma_2493; aconitate hydratase A / 2-methylisocitrate dehydratase: Cycma_0338.
L-Leucine <=> 4-Methyl-2-oxopentanoate. L-Leucine + 2-Oxoglutarate <=> 4-Methyl-2-oxopentanoate + L-Glutamate (R01090, EC 2.6.1.42). Catalysed by branched-chain amino acid aminotransferase: Cycma_0356, Cycma_0999, Cycma_4745.
L-Galactose <=> L-Galactono-1,4-lactone. L-Galactose + NAD+ <=> L-Galactono-1,4-lactone + NADH + H+ (R07675, EC 1.1.1.122). Catalysed by D-threo-aldose 1-dehydrogenase: Cycma_2702.
Pyruvate <=> L-Alanine. L-Alanine + 2-Oxoglutarate <=> Pyruvate + L-Glutamate (R00258, EC 2.6.1.2). Catalysed by alanine-synthesizing transaminase: Cycma_0823.
(6Z,9Z,12Z,15Z,18Z,21Z)-Tetracosahexaenoyl-CoA => (2E,6Z,9Z,12Z,15Z,18Z,21Z)-Tetracosaheptaenoyl-CoA. (6Z,9Z,12Z,15Z,18Z,21Z)-Tetracosahexaenoyl-CoA + Oxygen <=> (2E,6Z,9Z,12Z,15Z,18Z,21Z)-Tetracosaheptaenoyl-CoA + Hydrogen peroxide (R07934, EC 1.3.3.6). Catalysed by acyl-CoA oxidase: Cycma_3937.
(6Z,9Z,12Z,15Z,18Z)-Tetracosapentaenoyl-CoA => (2E,6Z,9Z,12Z,15Z,18Z)-Tetracosahexaenoyl-CoA. (6Z,9Z,12Z,15Z,18Z)-Tetracosapentaenoyl-CoA + Oxygen <=> (2E,6Z,9Z,12Z,15Z,18Z)-Tetracosahexaenoyl-CoA + Hydrogen peroxide (R07950, EC 1.3.3.6). Catalysed by acyl-CoA oxidase: Cycma_3937.
Anthraniloyl-CoA <=> 2-Methylquinolin-4-ol. Anthraniloyl-CoA + 2 Malonyl-CoA <=> 2-Methylquinolin-4-ol + 3 CO2 + 3 CoA (R12049, EC 2.3.1.-). Catalysed by acyl carrier protein: Cycma_0535.
Indoleglycerol phosphate <=> Indole. Indoleglycerol phosphate <=> Indole + D-Glyceraldehyde 3-phosphate (R02340, EC 4.2.1.20). Catalysed by tryptophan synthase alpha chain: Cycma_3113; tryptophan synthase beta chain: Cycma_3112; tryptophan synthase beta chain: Cycma_0937.
Acetate <=> Acetyl-CoA. ATP + Acetate + CoA <=> AMP + Diphosphate + Acetyl-CoA (R00235, EC 6.2.1.1). Catalysed by acetyl-CoA synthetase: Cycma_1581.
L-Gulonate <=> L-Gulono-1,4-lactone. L-Gulono-1,4-lactone + H2O <=> L-Gulonate (R02933, EC 3.1.1.17). Catalysed by gluconolactonase: Cycma_1154, Cycma_1988, Cycma_2443, Cycma_3932, Cycma_4038.
5,10-Methylenetetrahydrofolate <=> 5-Methyltetrahydrofolate. 5-Methyltetrahydrofolate + NAD+ <=> 5,10-Methylenetetrahydrofolate + NADH + H+ (R07168, EC 1.5.1.54). Catalysed by methylenetetrahydrofolate reductase (NADH): Cycma_3066.
2-Oxo-3-hydroxy-4-phosphobutanoate <=> O-Phospho-4-hydroxy-L-threonine. O-Phospho-4-hydroxy-L-threonine + 2-Oxoglutarate <=> 2-Oxo-3-hydroxy-4-phosphobutanoate + L-Glutamate (R05085, EC 2.6.1.52). Catalysed by phosphoserine aminotransferase: Cycma_1739.
3-Amino-2-oxopropyl phosphate <=> Pyridoxine phosphate. 3-Amino-2-oxopropyl phosphate + 1-Deoxy-D-xylulose 5-phosphate <=> Pyridoxine phosphate + Orthophosphate + 2 H2O (R05838, EC 2.6.99.2). Catalysed by pyridoxine 5-phosphate synthase: Cycma_1846.
Pyridoxine phosphate <=> Pyridoxal phosphate. Pyridoxine phosphate + Oxygen <=> Hydrogen peroxide + Pyridoxal phosphate (R00278, EC 1.4.3.5). Catalysed by pyridoxamine 5'-phosphate oxidase: Cycma_1833, Cycma_3137.
O-Phospho-L-serine <=> N-[(2S)-2-Amino-2-carboxyethyl]-L-glutamate. O-Phospho-L-serine + L-Glutamate <=> N-[(2S)-2-Amino-2-carboxyethyl]-L-glutamate + Orthophosphate (R11705, EC 2.5.1.140). Catalysed by N-(2-amino-2-carboxyethyl)-L-glutamate synthase: Cycma_2205.
IMP <=> Inosine. IMP + H2O <=> Inosine + Orthophosphate (R01126, EC 3.1.3.5). Catalysed by 5'-nucleotidase: Cycma_1434; 5'/3'-nucleotidase: Cycma_3460.
AMP <=> Adenosine. AMP + H2O <=> Adenosine + Orthophosphate (R00183, EC 3.1.3.5). Catalysed by 5'-nucleotidase: Cycma_1434; 5'/3'-nucleotidase: Cycma_3460.
Inosine <=> Hypoxanthine. Inosine + Orthophosphate <=> Hypoxanthine + alpha-D-Ribose 1-phosphate (R01863, EC 2.4.2.1). Catalysed by purine-nucleoside phosphorylase: Cycma_2725.
Thiamin monophosphate <=> Thiamine. Thiamin monophosphate + H2O <=> Thiamine + Orthophosphate (R02135, EC 3.1.3.1, 3.1.3.100). Catalysed by alkaline phosphatase: Cycma_3807; ribosome biogenesis GTPase / thiamine phosphate phosphatase: Cycma_1877.
2-trans,6-trans-Farnesal <=> Farnesoic acid. 2-trans,6-trans-Farnesal + NAD+ + H2O <=> Farnesoic acid + NADH + H+ (R08146, EC 1.2.1.3). Catalysed by aldehyde dehydrogenase (NAD+): Cycma_0478.
(S)-Malate <=> Glyoxylate. (S)-Malate + CoA <=> Acetyl-CoA + H2O + Glyoxylate (R00472, EC 2.3.3.9). Catalysed by malate synthase: Cycma_4371.
Pimeloyl-[acyl-carrier protein] <=> 8-Amino-7-oxononanoate. Pimeloyl-[acyl-carrier protein] + L-Alanine <=> 8-Amino-7-oxononanoate + Acyl-carrier protein + CO2 (R10124, EC 2.3.1.47). Catalysed by 8-amino-7-oxononanoate synthase: Cycma_2084.
Pimeloyl-CoA <=> 8-Amino-7-oxononanoate. Pimeloyl-CoA + L-Alanine <=> 8-Amino-7-oxononanoate + CoA + CO2 (R03210, EC 2.3.1.47). Catalysed by 8-amino-7-oxononanoate synthase: Cycma_2084.
ADP-glucose <=> Amylose. ADP-glucose + Amylose <=> ADP + Amylose (R02421, EC 2.4.1.21). Catalysed by starch synthase: Cycma_1308.
Amylose <=> Starch (R02110, EC 2.4.1.18). Catalysed by 1,4-alpha-glucan branching enzyme: Cycma_3907.
7,8-Dihydroneopterin 3'-triphosphate <=> 6-Pyruvoyltetrahydropterin. 7,8-Dihydroneopterin 3'-triphosphate <=> 6-Pyruvoyltetrahydropterin + Triphosphate (R04286, EC 4.2.3.12). Catalysed by 6-pyruvoyltetrahydropterin/6-carboxytetrahydropterin synthase: Cycma_0976, Cycma_2845.
L-Serine <=> O-Acetyl-L-serine. L-Serine + Acetyl-CoA <=> O-Acetyl-L-serine + CoA (R00586, EC 2.3.1.30). Catalysed by serine O-acetyltransferase: Cycma_2622.
Ammonia <=> L-Glutamine. ATP + L-Glutamate + Ammonia <=> ADP + Orthophosphate + L-Glutamine (R00253, EC 6.3.1.2). Catalysed by glutamine synthetase: Cycma_3362, Cycma_4421.
Propanoyl-CoA <=> Propenoyl-CoA. Propanoyl-CoA + Oxygen <=> Propenoyl-CoA + Hydrogen peroxide (R12356, EC 1.3.3.6). Catalysed by acyl-CoA oxidase: Cycma_3937.
O-Phospho-L-homoserine <=> L-Threonine. O-Phospho-L-homoserine + H2O <=> L-Threonine + Orthophosphate (R01466, EC 4.2.3.1). Catalysed by threonine synthase: Cycma_0359, Cycma_2439.
L-Xylulose 5-phosphate <=> L-Ribulose 5-phosphate. L-Ribulose 5-phosphate <=> L-Xylulose 5-phosphate (R03244, EC 5.1.3.22). Catalysed by L-ribulose-5-phosphate 3-epimerase: Cycma_1265.
L-Ribulose 5-phosphate <=> D-Xylulose 5-phosphate (R05850, EC 5.1.3.4). Catalysed by L-ribulose-5-phosphate 4-epimerase: Cycma_3387.
(GalNAc)2 (GlcA)1 (LIdoA)1 (S)3 <=> (GalNAc)2 (GlcA)1 (LIdoA)1 (S)2. G13041 + H2O <=> G13042 + Sulfate (R07821, EC 3.1.6.13). Catalysed by iduronate 2-sulfatase: Cycma_0852, Cycma_3754, Cycma_3797, Cycma_3901.
L-Serine <=> Pyruvate. L-Serine <=> Pyruvate + Ammonia (R00220, EC 4.3.1.17). Catalysed by L-serine dehydratase: Cycma_1865.
3-Aminopropanal <=> beta-Alanine. 3-Aminopropanal + NAD+ + H2O <=> beta-Alanine + NADH + H+ (R00904, EC 1.2.1.3). Catalysed by aldehyde dehydrogenase (NAD+): Cycma_0478.
D-Glucose 1-phosphate <=> CDP-glucose. CTP + D-Glucose 1-phosphate <=> Diphosphate + CDP-glucose (R00956, EC 2.7.7.33). Catalysed by glucose-1-phosphate cytidylyltransferase: Cycma_1329.
L-Histidine <=> Hercynine. L-Histidine + 3 S-Adenosyl-L-methionine + H+ <=> Hercynine + 3 S-Adenosyl-L-homocysteine (R01169, EC 2.1.1.44). Catalysed by L-histidine Nalpha-methyltransferase: Cycma_1973.
UDP-N-acetyl-2-amino-2-deoxy-D-glucuronate <=> UDP-2-acetamido-2-deoxy-alpha-D-ribo-hex-3-uluronate. UDP-N-acetyl-2-amino-2-deoxy-D-glucuronate + NAD+ <=> UDP-2-acetamido-2-deoxy-alpha-D-ribo-hex-3-uluronate + NADH + H+ (R10140, EC 1.1.1.335). Catalysed by UDP-N-acetyl-2-amino-2-deoxyglucuronate dehydrogenase: Cycma_4733.
Decaprenol phosphate + UDP-N-acetyl-D-glucosamine <=> GlcNAc-pyrophosphoryldecaprenol. UDP-N-acetyl-D-glucosamine + Decaprenol phosphate <=> UMP + GlcNAc-pyrophosphoryldecaprenol (R12075, EC 2.7.8.35). Catalysed by UDP-GlcNAc:undecaprenyl-phosphate/decaprenyl-phosphate GlcNAc-1-phosphate transferase: Cycma_0682.
1D-myo-Inositol 3-phosphate <=> myo-Inositol. 1D-myo-Inositol 3-phosphate + H2O <=> myo-Inositol + Orthophosphate (R01187, EC 3.1.3.25). Catalysed by myo-inositol-1(or 4)-monophosphatase: Cycma_1107.
N4-Acetylaminobutanal <=> 4-Acetamidobutanoate. N4-Acetylaminobutanal + NAD+ + H2O <=> 4-Acetamidobutanoate + NADH + H+ (R05050, EC 1.2.1.3). Catalysed by aldehyde dehydrogenase (NAD+): Cycma_0478.
D-Ribulose 5-phosphate + Formaldehyde <=> D-arabino-Hex-3-ulose 6-phosphate (R05338, EC 4.1.2.43). Catalysed by 3-hexulose-6-phosphate synthase: Cycma_4041.
(S)-Malate <=> Pyruvate + CO2. (S)-Malate + NADP+ <=> Pyruvate + CO2 + NADPH + H+ (R00216, EC 1.1.1.40). Catalysed by malate dehydrogenase (oxaloacetate-decarboxylating)(NADP+): Cycma_0456.
sn-Glycerol 3-phosphate <=> 1-Acyl-sn-glycerol 3-phosphate. sn-Glycerol 3-phosphate + Acyl-CoA <=> 1-Acyl-sn-glycerol 3-phosphate + CoA (R00851, EC 2.3.1.15). Catalysed by glycerol-3-phosphate O-acyltransferase: Cycma_2741.
1-Acyl-sn-glycerol 3-phosphate <=> Phosphatidate. Phosphatidate + CoA <=> 1-Acyl-sn-glycerol 3-phosphate + Acyl-CoA (R02241, EC 2.3.1.51). Catalysed by 1-acyl-sn-glycerol-3-phosphate acyltransferase: Cycma_1004.
2,5-Dioxopentanoate <=> 2-Oxoglutarate. 2,5-Dioxopentanoate + NADP+ + H2O <=> 2-Oxoglutarate + NADPH + H+ (R00264, EC 1.2.1.26, 1.2.1.3). Catalysed by aldehyde dehydrogenase (NAD+): Cycma_0478; 2,5-dioxopentanoate dehydrogenase: Cycma_1157.
4-Amino-5-hydroxymethyl-2-methylpyrimidine diphosphate + 4-Methyl-5-(2-phosphooxyethyl)thiazole <=> Thiamin monophosphate. 4-Amino-5-hydroxymethyl-2-methylpyrimidine diphosphate + 4-Methyl-5-(2-phosphooxyethyl)thiazole <=> Diphosphate + Thiamin monophosphate (R03223, EC 2.5.1.3). Catalysed by thiamine-phosphate pyrophosphorylase: Cycma_3586.
1,6-Anhydro-N-acetyl-beta-muramate <=> N-Acetylmuramic acid 6-phosphate. ATP + 1,6-Anhydro-N-acetyl-beta-muramate + H2O <=> ADP + N-Acetylmuramic acid 6-phosphate (R12755, EC 2.7.1.170). Catalysed by anhydro-N-acetylmuramic acid kinase: Cycma_1118.
alpha-D-Glucose 6-phosphate <=> D-Glucose 1-phosphate. D-Glucose 1-phosphate <=> alpha-D-Glucose 6-phosphate (R00959, EC 5.4.2.2). Catalysed by phosphoglucomutase: Cycma_4984.
L-Ornithine <=> D-Ornithine (R00672, EC 5.1.1.12). Catalysed by ornithine racemase: Cycma_0900.
L-Arogenate <=> L-Phenylalanine. L-Arogenate <=> L-Phenylalanine + H2O + CO2 (R00691, EC 4.2.1.51). Catalysed by prephenate dehydratase: Cycma_2637.
L-Glutamate 5-semialdehyde <=> L-Glutamate. L-Glutamate 5-semialdehyde + NADP+ + H2O <=> L-Glutamate + NADPH + H+ (R13148, EC 1.2.1.88). Catalysed by 1-pyrroline-5-carboxylate dehydrogenase: Cycma_1061.
UDP-glucuronate <=> UDP-D-xylose. UDP-glucuronate <=> UDP-D-xylose + CO2 (R01384, EC 4.1.1.35). Catalysed by UDP-glucuronate decarboxylase: Cycma_5061.
myo-Inositol <=> D-Glucuronate. myo-Inositol + Oxygen <=> D-Glucuronate + H2O (R01184, EC 1.13.99.1). Catalysed by inositol oxygenase: Cycma_3169.
UDP-N-acetyl-alpha-D-glucosamine <=> UDP-N-acetyl-D-mannosamine (R00420, EC 5.1.3.14). Catalysed by UDP-N-acetylglucosamine 2-epimerase (non-hydrolysing): Cycma_2750.
Hexadecanoic acid <=> Palmitoyl-CoA. ATP + Hexadecanoic acid + CoA <=> AMP + Palmitoyl-CoA + Diphosphate (R01280, EC 6.2.1.3). Catalysed by long-chain-fatty-acid---CoA ligase: Cycma_3564.
D-Ribose 5-phosphate <=> 5-Phospho-alpha-D-ribose 1-diphosphate. ATP + D-Ribose 5-phosphate <=> AMP + 5-Phospho-alpha-D-ribose 1-diphosphate (R01049, EC 2.7.6.1). Catalysed by ribose-phosphate pyrophosphokinase: Cycma_3013, Cycma_4545.
2-Oxoadipate <=> Glutaryl-CoA. 2-Oxoadipate + CoA + NAD+ <=> Glutaryl-CoA + CO2 + NADH + H+ (R01933, EC 1.2.1.-). Catalysed by dihydrolipoyl dehydrogenase: Cycma_2502, Cycma_3205; 2-oxoglutarate dehydrogenase E2 component (dihydrolipoamide succinyltransferase): Cycma_2503, Cycma_3026.
Malonyl-[acyl-carrier protein] + Hexadecanoyl-[acp] <=> 3-Oxostearoyl-[acp]. Hexadecanoyl-[acp] + Malonyl-[acyl-carrier protein] <=> 3-Oxostearoyl-[acp] + Acyl-carrier protein + CO2 (R07762, EC 2.3.1.179). Catalysed by 3-oxoacyl-[acyl-carrier-protein] synthase II: Cycma_0536.
3-Oxostearoyl-[acp] <=> (3R)-3-Hydroxyoctadecanoyl-[acyl-carrier protein]. 3-Oxostearoyl-[acp] + NADPH + H+ <=> (3R)-3-Hydroxyoctadecanoyl-[acyl-carrier protein] + NADP+ (R07763, EC 1.1.1.100). Catalysed by 3-oxoacyl-[acyl-carrier protein] reductase: Cycma_1227, Cycma_3204, Cycma_3228.
(3R)-3-Hydroxyoctadecanoyl-[acyl-carrier protein] <=> (2E)-Octadecenoyl-[acp]. (3R)-3-Hydroxyoctadecanoyl-[acyl-carrier protein] <=> (2E)-Octadecenoyl-[acp] + H2O (R07764, EC 2.3.1.-, 4.2.1.-). Catalysed by 3-hydroxyacyl-[acyl-carrier-protein] dehydratase: Cycma_4919.
(2E)-Octadecenoyl-[acp] <=> Octadecanoyl-[acyl-carrier protein]. (2E)-Octadecenoyl-[acp] + NADH + H+ <=> Octadecanoyl-[acyl-carrier protein] + NAD+ (R07765, EC 1.3.1.9). Catalysed by enoyl-[acyl-carrier protein] reductase I: Cycma_2384.
Retinol <=> Retinal. Retinol + NAD+ <=> Retinal + NADH + H+ (R02124, EC 1.1.1.1). Catalysed by S-(hydroxymethyl)glutathione dehydrogenase / alcohol dehydrogenase: Cycma_4111.
Links beta-Carotene and Zeaxanthin. beta-Carotene + 4 Reduced ferredoxin + 2 H+ + 2 Oxygen <=> Zeaxanthin + 4 Oxidized ferredoxin + 2 H2O (R09747, EC 1.14.15.24). Catalysed by beta-carotene 3-hydroxylase: Cycma_2040.
Zeaxanthin <=> Adonixanthin. Zeaxanthin + 2 Reduced acceptor + 2 Oxygen <=> Adonixanthin + 2 Acceptor + 3 H2O (R07571, EC 1.14.99.64). Catalysed by beta-carotene/zeaxanthin 4-ketolase: Cycma_1287.
Adonixanthin <=> Astaxanthin. Adonixanthin + 2 Reduced acceptor + 2 Oxygen <=> Astaxanthin + 2 Acceptor + 3 H2O (R07573, EC 1.14.99.64). Catalysed by beta-carotene/zeaxanthin 4-ketolase: Cycma_1287.
Retinol <=> Retinal. Retinol + NADP+ <=> Retinal + NADPH + H+ (R08379, EC 1.1.1.300, 1.1.1.-). Catalysed by dehydrogenase/reductase SDR family member 4: Cycma_4642.
CoA <=> Acyl-carrier protein. CoA + Apo-[acyl-carrier protein] <=> Adenosine 3',5'-bisphosphate + Acyl-carrier protein (R01625, EC 2.7.8.-). Catalysed by 4'-phosphopantetheinyl transferase: Cycma_3329.
Acyl-carrier protein <=> Pantetheine 4'-phosphate. Acyl-carrier protein + H2O <=> Pantetheine 4'-phosphate + Apo-[acyl-carrier protein] (R01623, EC 3.1.4.14). Catalysed by acyl carrier protein phosphodiesterase: Cycma_2830.
Hexadecanoyl-[acp] <=> Hexadecenoyl-[acyl-carrier protein]. Hexadecanoyl-[acp] + 2 Reduced ferredoxin + Oxygen + 2 H+ <=> Hexadecenoyl-[acyl-carrier protein] + 2 Oxidized ferredoxin + 2 H2O (R08161, EC 1.14.19.2). Catalysed by acyl-[acyl-carrier protein] desaturase: Cycma_1160.
Acetoacetyl-CoA <=> Acetoacetate. Succinyl-CoA + Acetoacetate <=> Succinate + Acetoacetyl-CoA (R00410, EC 2.8.3.5). Catalysed by 3-oxoacid CoA-transferase subunit A: Cycma_4872; 3-oxoacid CoA-transferase subunit B: Cycma_4873.
Acetoacetyl-CoA <=> (S)-3-Hydroxybutanoyl-CoA. (S)-3-Hydroxybutanoyl-CoA + NADP+ <=> Acetoacetyl-CoA + NADPH + H+ (R01976, EC 1.1.1.157). Catalysed by 3-hydroxybutyryl-CoA dehydrogenase: Cycma_0132, Cycma_4052.
Episterol <=> 5,7,24(28)-Ergostatrienol. Episterol + 2 Ferrocytochrome b5 + Oxygen + 2 H+ <=> 5,7,24(28)-Ergostatrienol + 2 Ferricytochrome b5 + 2 H2O (R07505). Catalysed by Delta7-sterol 5-desaturase: Cycma_3873.
Propanoyl-CoA <=> 2-Methylacetoacetyl-CoA. Propanoyl-CoA + Acetyl-CoA <=> CoA + 2-Methylacetoacetyl-CoA (R00927, EC 2.3.1.16). Catalysed by acetyl-CoA acyltransferase: Cycma_1807.
L-Glutamate <=> L-Glutamine. L-Glutamine + H2O <=> L-Glutamate + Ammonia (R00256, EC 6.3.5.5). Catalysed by carbamoyl-phosphate synthase large subunit: Cycma_1498, Cycma_2809; carbamoyl-phosphate synthase small subunit: Cycma_2618.
2-Oxoglutaramate <=> 2-Oxoglutarate. 2-Oxoglutaramate + H2O <=> 2-Oxoglutarate + Ammonia (R00269, EC 3.5.1.3). Catalysed by omega-amidase: Cycma_2468.
L-Glutamate <=> D-Glutamate (R00260, EC 5.1.1.3). Catalysed by glutamate racemase: Cycma_2826.
2-Oxoglutarate <=> L-Glutamate. 2 L-Glutamate + NADP+ <=> L-Glutamine + 2-Oxoglutarate + NADPH + H+ (R00114, EC 1.4.1.13). Catalysed by glutamate synthase (NADPH) large chain: Cycma_1757; glutamate synthase (NADPH) small chain: Cycma_1758.
L-Glutamate <=> (S)-1-Pyrroline-5-carboxylate. (S)-1-Pyrroline-5-carboxylate + NAD+ + 2 H2O <=> L-Glutamate + NADH + H+ (R00707, EC 1.2.1.88). Catalysed by 1-pyrroline-5-carboxylate dehydrogenase: Cycma_1061.
2-Oxoglutarate <=> L-Glutamate. L-Glutamate + NAD+ + H2O <=> 2-Oxoglutarate + Ammonia + NADH + H+ (R00243, EC 1.4.1.3). Catalysed by glutamate dehydrogenase (NAD(P)+): Cycma_3533.
Glyoxylate <=> Glycolate. Glycolate + NADP+ <=> Glyoxylate + NADPH + H+ (R00465, EC 1.1.1.79). Catalysed by glyoxylate/hydroxypyruvate reductase: Cycma_4269.
(4R)-4-Hydroxy-2-oxoglutarate <=> L-erythro-4-Hydroxyglutamate. L-erythro-4-Hydroxyglutamate + 2-Oxoglutarate <=> (4R)-4-Hydroxy-2-oxoglutarate + L-Glutamate (R05052, EC 2.6.1.1). Catalysed by aspartate aminotransferase: Cycma_2159.
L-erythro-4-Hydroxyglutamate <=> L-1-Pyrroline-3-hydroxy-5-carboxylate. L-1-Pyrroline-3-hydroxy-5-carboxylate + NAD+ + 2 H2O <=> L-erythro-4-Hydroxyglutamate + NADH + H+ (R04444, EC 1.2.1.88). Catalysed by 1-pyrroline-5-carboxylate dehydrogenase: Cycma_1061.
L-erythro-4-Hydroxyglutamate <=> L-1-Pyrroline-3-hydroxy-5-carboxylate. L-1-Pyrroline-3-hydroxy-5-carboxylate + NADP+ + 2 H2O <=> L-erythro-4-Hydroxyglutamate + NADPH + H+ (R04445, EC 1.2.1.88). Catalysed by 1-pyrroline-5-carboxylate dehydrogenase: Cycma_1061.
L-erythro-4-Hydroxyglutamate <=> L-4-Hydroxyglutamate semialdehyde. L-erythro-4-Hydroxyglutamate + NADH + H+ <=> L-4-Hydroxyglutamate semialdehyde + NAD+ + H2O (R05051, EC 1.2.1.88). Catalysed by 1-pyrroline-5-carboxylate dehydrogenase: Cycma_1061.
Hydroxypyruvate <=> 2-Hydroxy-3-oxopropanoate (R01394, EC 5.3.1.22). Catalysed by hydroxypyruvate isomerase: Cycma_0681, Cycma_1625.
Glycine <=> L-2-Amino-3-oxobutanoic acid. Acetyl-CoA + Glycine <=> CoA + L-2-Amino-3-oxobutanoic acid (R00371, EC 2.3.1.29). Catalysed by glycine C-acetyltransferase: Cycma_2524, Cycma_4361.
Glycine <=> L-Threonine. L-Threonine <=> Glycine + Acetaldehyde (R00751, EC 4.1.2.48). Catalysed by threonine aldolase: Cycma_3209.
Acetate <=> Acetyl adenylate. ATP + Acetate <=> Diphosphate + Acetyl adenylate (R00316, EC 6.2.1.1). Catalysed by acetyl-CoA synthetase: Cycma_1581.
Acetyl adenylate <=> Acetyl-CoA. Acetyl adenylate + CoA <=> AMP + Acetyl-CoA (R00236, EC 6.2.1.1). Catalysed by acetyl-CoA synthetase: Cycma_1581.
Acetaldehyde <=> Acetate. Acetaldehyde + NAD+ + H2O <=> Acetate + NADH + H+ (R00710, EC 1.2.1.3). Catalysed by aldehyde dehydrogenase (NAD+): Cycma_0478.
Acetaldehyde <=> Acetate. Acetaldehyde + NADP+ + H2O <=> Acetate + NADPH + H+ (R00711, EC 1.2.1.-). Catalysed by aldehyde dehydrogenase: Cycma_3926.
alpha-D-Ribose 1,2-cyclic phosphate 5-phosphate <=> D-Ribose 1,5-bisphosphate. alpha-D-Ribose 1,2-cyclic phosphate 5-phosphate + H2O <=> D-Ribose 1,5-bisphosphate (R10205, EC 3.1.4.55). Catalysed by phosphoribosyl 1,2-cyclic phosphate phosphodiesterase: Cycma_0531.
Pyruvate <=> (R)-Lactate. (R)-Lactate + NAD+ <=> Pyruvate + NADH + H+ (R00704, EC 1.1.1.28). Catalysed by D-lactate dehydrogenase: Cycma_1790.
Pyruvate <=> L-Cysteine. L-Cysteine + H2O <=> Hydrogen sulfide + Pyruvate + Ammonia (R00782, EC 4.4.1.13). Catalysed by cysteine-S-conjugate beta-lyase: Cycma_0964.
L-Cystine <=> Thiocysteine. L-Cystine + H2O <=> Pyruvate + Ammonia + Thiocysteine (R02408, EC 4.4.1.13). Catalysed by cysteine-S-conjugate beta-lyase: Cycma_0964.
L-Cysteate <=> 3-Sulfopyruvate. L-Cysteate + 2-Oxoglutarate <=> 3-Sulfopyruvate + L-Glutamate (R02433, EC 2.6.1.1). Catalysed by aspartate aminotransferase: Cycma_2159.
D-Alanine <=> D-Alanyl-D-alanine. ATP + 2 D-Alanine <=> ADP + Orthophosphate + D-Alanyl-D-alanine (R01150, EC 6.3.2.4). Catalysed by D-alanine-D-alanine ligase: Cycma_1436.
Pyruvate <=> Mercaptopyruvate. Mercaptopyruvate + Thioredoxin <=> Hydrogen sulfide + Pyruvate + Thioredoxin disulfide (R03105, EC 2.8.1.2). Catalysed by thiosulfate/3-mercaptopyruvate sulfurtransferase: Cycma_3203.
3-Sulfinylpyruvate <=> 3-Sulfino-L-alanine. 3-Sulfino-L-alanine + 2-Oxoglutarate <=> 3-Sulfinylpyruvate + L-Glutamate (R02619, EC 2.6.1.1). Catalysed by aspartate aminotransferase: Cycma_2159.
L-Cysteine + [Enzyme]-cysteine <=> [Enzyme]-S-sulfanylcysteine. [Enzyme]-cysteine + L-Cysteine <=> [Enzyme]-S-sulfanylcysteine + L-Alanine (R07460, EC 2.8.1.7). Catalysed by cysteine desulfurase: Cycma_1089, Cycma_4795.
Mercaptopyruvate <=> L-Cysteine. L-Cysteine + 2-Oxoglutarate <=> Mercaptopyruvate + Glutamate (R00896, EC 2.6.1.1). Catalysed by aspartate aminotransferase: Cycma_2159.
Phosphoenolpyruvate <=> Pyruvate. Nucleoside triphosphate + Pyruvate <=> NDP + Phosphoenolpyruvate (R02320, EC 2.7.1.40). Catalysed by pyruvate kinase: Cycma_0533, Cycma_3369.
Glyoxylate <=> Glycolate. Glycolate + NAD+ <=> Glyoxylate + NADH + H+ (R00717, EC 1.1.1.26). Catalysed by glyoxylate reductase: Cycma_0833.
2-Oxoglutarate <=> Succinyl-CoA. 2-Oxoglutarate + CoA + NAD+ <=> Succinyl-CoA + CO2 + NADH + H+ (R08549, EC 1.2.1.105). Catalysed by 2-oxoglutarate dehydrogenase E1 component: Cycma_2504; dihydrolipoyl dehydrogenase: Cycma_2502, Cycma_3205; 2-oxoglutarate dehydrogenase E2 component (dihydrolipoamide succinyltransferase): Cycma_2503, Cycma_3026.
Succinate semialdehyde <=> 2,4-Dihydroxyhept-2-enedioate. Succinate semialdehyde + Pyruvate <=> 2,4-Dihydroxyhept-2-enedioate (R01647, EC 4.1.2.52). Catalysed by 4-hydroxy-2-oxoheptanedioate aldolase: Cycma_0039, Cycma_4129.
(S)-Methylmalonate semialdehyde <=> Methylmalonate. (S)-Methylmalonate semialdehyde + NAD+ + H2O <=> Methylmalonate + NADH + H+ (R03869, EC 1.2.1.3). Catalysed by aldehyde dehydrogenase (NAD+): Cycma_0478.
(9Z,12Z,15Z)-Octadecatrienoic acid <=> Phosphatidylcholine. Phosphatidylcholine + H2O <=> 1-Acyl-sn-glycero-3-phosphocholine + (9Z,12Z,15Z)-Octadecatrienoic acid (R07859, EC 3.1.1.4). Catalysed by phospholipase A1/A2: Cycma_4200.
(9Z,12Z,15Z)-Octadecatrienoic acid <=> Phosphatidylcholine. Phosphatidylcholine + H2O <=> 2-Acyl-sn-glycero-3-phosphocholine + (9Z,12Z,15Z)-Octadecatrienoic acid (R07860, EC 3.1.1.32). Catalysed by phospholipase A1/A2: Cycma_4200.
L-Phenylalanine <=> 2-Phenylacetamide. L-Phenylalanine + Oxygen <=> 2-Phenylacetamide + CO2 (R00698, EC 1.11.1.21). Catalysed by catalase-peroxidase: Cycma_0047.
L-Phenylalanine <=> L-Tyrosine. Tetrahydrobiopterin + L-Phenylalanine + Oxygen <=> Dihydrobiopterin + L-Tyrosine + H2O (R01795, EC 1.14.16.1). Catalysed by phenylalanine-4-hydroxylase: Cycma_3117.
Isoquercitrin <=> Rutin. Rutin + H2O <=> Isoquercitrin + beta-L-Rhamnose (R13063, EC 3.2.1.40). Catalysed by alpha-L-rhamnosidase: Cycma_2674, Cycma_3368, Cycma_3612.
4-Coumaryl alcohol <=> p-Hydroxyphenyl lignin (R04007, EC 1.11.1.21). Catalysed by catalase-peroxidase: Cycma_0047.
Coniferyl alcohol <=> Guaiacyl lignin (R02596, EC 1.11.1.21). Catalysed by catalase-peroxidase: Cycma_0047.
Sinapyl alcohol <=> Syringyl lignin (R03919, EC 1.11.1.21). Catalysed by catalase-peroxidase: Cycma_0047.
Itaconate <=> Itaconyl-CoA. ATP + Itaconate + CoA <=> ADP + Orthophosphate + Itaconyl-CoA (R02404, EC 6.2.1.5). Catalysed by succinyl-CoA synthetase alpha subunit: Cycma_0013; succinyl-CoA synthetase beta subunit: Cycma_4648.
Glycerone phosphate <=> Methylglyoxal. Glycerone phosphate <=> Methylglyoxal + Orthophosphate (R01016, EC 4.2.3.3). Catalysed by methylglyoxal synthase: Cycma_3719.
D-Ribulose 5-phosphate <=> D-Ribulose. ATP + D-Ribulose <=> ADP + D-Ribulose 5-phosphate (R01526, EC 2.7.1.16). Catalysed by L-ribulokinase: Cycma_3521.
GTP <=> Guanosine 3'-diphosphate 5'-triphosphate. ATP + GTP <=> AMP + Guanosine 3'-diphosphate 5'-triphosphate (R00429, EC 2.7.6.5). Catalysed by GTP diphosphokinase / guanosine-3',5'-bis(diphosphate) 3'-diphosphatase: Cycma_2850.
Guanosine 3'-diphosphate 5'-triphosphate <=> Guanosine 3',5'-bis(diphosphate). Guanosine 3'-diphosphate 5'-triphosphate + H2O <=> Guanosine 3',5'-bis(diphosphate) + Orthophosphate (R03409, EC 3.6.1.11, 3.6.1.40). Catalysed by exopolyphosphatase / guanosine-5'-triphosphate,3'-diphosphate pyrophosphatase: Cycma_0864, Cycma_2717.
Guanosine 3',5'-bis(diphosphate) <=> GDP. Guanosine 3',5'-bis(diphosphate) + H2O <=> GDP + Diphosphate (R00336, EC 3.1.7.2). Catalysed by GTP diphosphokinase / guanosine-3',5'-bis(diphosphate) 3'-diphosphatase: Cycma_2850.
GDP <=> GTP. GTP + Pyruvate <=> GDP + Phosphoenolpyruvate (R00430, EC 2.7.1.40). Catalysed by pyruvate kinase: Cycma_0533, Cycma_3369.
GTP <=> 3',5'-Cyclic GMP. GTP <=> 3',5'-Cyclic GMP + Diphosphate (R00434, EC 4.6.1.1). Catalysed by adenylate cyclase: Cycma_1412, Cycma_3864.
Guanine <=> GMP. GMP + Diphosphate <=> Guanine + 5-Phospho-alpha-D-ribose 1-diphosphate (R01229, EC 2.4.2.8). Catalysed by hypoxanthine phosphoribosyltransferase: Cycma_1071.
Xanthine <=> Xanthosine 5'-phosphate. Xanthosine 5'-phosphate + Diphosphate <=> Xanthine + 5-Phospho-alpha-D-ribose 1-diphosphate (R02142, EC 2.4.2.8). Catalysed by hypoxanthine phosphoribosyltransferase: Cycma_1071.
Xanthosine 5'-phosphate <=> Xanthosine. Xanthosine 5'-phosphate + H2O <=> Xanthosine + Orthophosphate (R02719, EC 3.1.3.5). Catalysed by 5'-nucleotidase: Cycma_1434; 5'/3'-nucleotidase: Cycma_3460.
Xanthosine <=> Xanthine. Xanthosine + Orthophosphate <=> Xanthine + alpha-D-Ribose 1-phosphate (R02297, EC 2.4.2.1). Catalysed by purine-nucleoside phosphorylase: Cycma_2725.
dGTP <=> dGMP. dGTP + H2O <=> dGMP + Diphosphate (R01855, EC 3.6.1.-). Catalysed by XTP/dITP diphosphohydrolase: Cycma_1508.
dGTP <=> Deoxyguanosine. dGTP + H2O <=> Deoxyguanosine + Triphosphate (R01856, EC 3.1.5.1). Catalysed by dGTPase: Cycma_1471.
Deoxyguanosine <=> dGMP. dGMP + H2O <=> Deoxyguanosine + Orthophosphate (R01968, EC 3.1.3.5, 3.1.3.89). Catalysed by 5'-nucleotidase: Cycma_1434; 5'/3'-nucleotidase: Cycma_3460; 5'-nucleotidase: Cycma_0276.
Deoxyguanosine <=> Guanine. Deoxyguanosine + Orthophosphate <=> Guanine + 2-Deoxy-D-ribose 1-phosphate (R01969, EC 2.4.2.1). Catalysed by purine-nucleoside phosphorylase: Cycma_2725.
Dihydrofolate <=> Folate. Dihydrofolate + NAD+ <=> Folate + NADH + H+ (R02235, EC 1.5.1.3). Catalysed by dihydrofolate reductase: Cycma_3028.
Folate <=> Tetrahydrofolate. Tetrahydrofolate + 2 NAD+ <=> Folate + 2 NADH + 2 H+ (R00937, EC 1.5.1.3). Catalysed by dihydrofolate reductase: Cycma_3028.
Tetrahydrofolate <=> 10-Formyltetrahydrofolate. 10-Formyltetrahydrofolate + H2O <=> Formate + Tetrahydrofolate (R00944, EC 3.5.1.10). Catalysed by formyltetrahydrofolate deformylase: Cycma_1095.
Folinic acid <=> 5,10-Methenyltetrahydrofolate. ATP + Folinic acid + H+ <=> ADP + Orthophosphate + 5,10-Methenyltetrahydrofolate (R02301, EC 6.3.3.2). Catalysed by 5-formyltetrahydrofolate cyclo-ligase: Cycma_1345.
Tetrahydrofolate <=> 10-Formyltetrahydrofolate. L-Methionyl-tRNA + 10-Formyltetrahydrofolate <=> Tetrahydrofolate + N-Formylmethionyl-tRNA (R03940, EC 2.1.2.9). Catalysed by methionyl-tRNA formyltransferase: Cycma_4351.
Tetrahydrofolate <=> 5,10-Methenyltetrahydrofolate. 5'-Phosphoribosylglycinamide + 5,10-Methenyltetrahydrofolate + H2O <=> 5'-Phosphoribosyl-N-formylglycinamide + Tetrahydrofolate (R04326, EC 2.1.2.2). Catalysed by phosphoribosylglycinamide formyltransferase 1: Cycma_2413.
Folate <=> Tetrahydrofolate. Tetrahydrofolate + 2 NADP+ <=> Folate + 2 NADPH + 2 H+ (R00940, EC 1.5.1.3). Catalysed by dihydrofolate reductase: Cycma_3028.
Dihydrofolate <=> Folate. Dihydrofolate + NADP+ <=> Folate + NADPH + H+ (R02236, EC 1.5.1.3). Catalysed by dihydrofolate reductase: Cycma_3028.

The pathway described above: Metabolic pathways - Cyclobacterium marinum
KEGG pathway cmr01100
